Cardiolipin Biosynthesis CL(12:0/14:1(9Z)/18:1(9Z)/22:1(11Z)) (PW006737)

Organism: Saccharomyces cerevisiae S288C
Source: YMDB

Metabolites
Coenzyme A; Glycerol 3-phosphate; Pyrophosphate; LPA(16:0/0:0); Cytidine triphosphate; Palmityl-CoA; Dihydroxyacetone phosphate; Cytidine monophosphate; NADPH; NADP; hexadec-2-enoyl-CoA; palmitoyl-CoA; hydron; water; phosphate; PA(16:0/16:1(9Z)); CL(12:0/14:1(9Z)/18:1(9Z)/22:1(11Z)); 1-MLCL(0:0/12:0/14:1(9Z)/18:1(9Z)); 2-MLCL(12:0/14:1(9Z)/18:1(9Z)/0:0); CDP-DG(12:0/14:1(9Z)); CDP-DG(16:0/16:0); PA(12:0/14:1(9Z)); PGP(16:0/16:0); PG(16:0/16:0); Glycerone phosphate